One subsystem of Bifidobacterium longum NCC2705 (yash-yadav-official/Community_FastSL), a genome-scale metabolic model of Bifidobacterium longum NCC2705: 4 reactions and 1 gene.

- glycochenodeoxycholate + Water → chenodeoxycholate + Glycine + proton in the extracellular. Glycochenodeoxycholate hydrolysis by bile salt hydrolase (EC 3.5.1.24), encoded by 206672.9.peg.497.
- glycocholate + Water → Cholate + Glycine + proton in the extracellular. Glycocholate hydrolysis by bile salt hydrolase (EC 3.5.1.24), encoded by 206672.9.peg.497.
- Water + taurochenodeoxycholate → chenodeoxycholate + proton + Taurine in the extracellular. Taurochenodeoxycholate hydrolysis by bile salt hydrolase (EC 3.5.1.24, EC 3.5.1.74), encoded by 206672.9.peg.497.
- Water + taurocholate → Cholate + proton + Taurine in the extracellular. Taurocholate hydrolysis by bile salt hydrolase (EC 3.5.1.24), encoded by 206672.9.peg.497.

Subsystem: Bile acid metabolism